Tyrosine metabolism - Acidovorax carolinensis NA3
KEGG pathway acin00350
Organism: Acidovorax carolinensis NA3 (Prokaryotes > Bacteria > Betaproteobacteria > Acidovorax)
Genes are placed on KEGG's reference pathway by orthology. The organism may not use every step.
Class: Metabolism > Amino acid metabolism

Tyrosine degradation, tyrosine => homogentisate (module M00044, partly present):
(1) L-Tyrosine <=> 3-(4-Hydroxyphenyl)pyruvate. L-Tyrosine + 2-Oxoglutarate <=> 3-(4-Hydroxyphenyl)pyruvate + L-Glutamate (R00734, EC 2.6.1.57, 2.6.1.9). Catalysed by histidinol-phosphate aminotransferase: CBP34_07650, CBP34_16050; aromatic-amino-acid transaminase: CBP34_09955.
(2) 3-(4-Hydroxyphenyl)pyruvate => Homogentisate. 3-(4-Hydroxyphenyl)pyruvate + Oxygen <=> Homogentisate + CO2 (R02521, EC 1.13.11.27). Catalysed by 4-hydroxyphenylpyruvate dioxygenase: CBP34_02430.
(3) Homogentisate => 4-Maleylacetoacetate. Reaction R02519. No gene is listed for this step.
(4) 4-Maleylacetoacetate <=> 4-Fumarylacetoacetate (R03181, EC 5.2.1.2). Catalysed by maleylacetoacetate isomerase: CBP34_09195.
(5) 4-Fumarylacetoacetate => Acetoacetate + Fumarate. Acetoacetate + Fumarate <=> 4-Fumarylacetoacetate + H2O (R01364, EC 3.7.1.2). Catalysed by fumarylacetoacetase: CBP34_04120; fumarylacetoacetate (FAA) hydrolase: CBP34_01855.

Further reactions:
  2-Hydroxy-5-carboxymethylmuconate semialdehyde <=> 5-Carboxymethyl-2-hydroxymuconate. 2-Hydroxy-5-carboxymethylmuconate semialdehyde + NAD+ + H2O <=> 5-Carboxymethyl-2-hydroxymuconate + NADH + H+ (R04418, EC 1.1.1.312). Catalysed by 2-hydroxy-4-carboxymuconate semialdehyde hemiacetal dehydrogenase: CBP34_05090.
  5-Carboxymethyl-2-hydroxymuconate <=> 5-Carboxy-2-oxohept-3-enedioate (R04379, EC 5.3.3.10). Catalysed by 5-carboxymethyl-2-hydroxymuconate isomerase: CBP34_04155.
  2,5-Dihydroxybenzoate => Maleylpyruvate. 2,5-Dihydroxybenzoate + Oxygen <=> Maleylpyruvate (R02656, EC 1.13.11.4). Catalysed by gentisate 1,2-dioxygenase: CBP34_05180.
  2-Hydroxy-5-carboxymethylmuconate semialdehyde <=> 5-Carboxymethyl-2-hydroxymuconate. 2-Hydroxy-5-carboxymethylmuconate semialdehyde + NADP+ + H2O <=> 5-Carboxymethyl-2-hydroxymuconate + NADPH + H+ (R04419, EC 1.1.1.312). Catalysed by 2-hydroxy-4-carboxymuconate semialdehyde hemiacetal dehydrogenase: CBP34_05090.
  Succinate semialdehyde => Succinate. Succinate semialdehyde + NAD+ + H2O <=> Succinate + NADH + H+ (R00713, EC 1.2.1.16). Catalysed by succinate-semialdehyde dehydrogenase / glutarate-semialdehyde dehydrogenase: gabD (CBP34_10290).
  Succinate semialdehyde => Succinate. Succinate semialdehyde + NADP+ + H2O <=> Succinate + NADPH + H+ (R00714, EC 1.2.1.16, 1.2.1.79). Catalysed by succinate-semialdehyde dehydrogenase / glutarate-semialdehyde dehydrogenase: gabD.
  3,4-Dihydroxyphenylethyleneglycol <=> 3,4-Dihydroxymandelaldehyde. 3,4-Dihydroxyphenylethyleneglycol + NAD+ <=> 3,4-Dihydroxymandelaldehyde + NADH + H+ (R04880, EC 1.1.1.1). Catalysed by S-(hydroxymethyl)glutathione dehydrogenase / alcohol dehydrogenase: CBP34_06055.
